AGORA 1.03 Blautia hansenii VPI C7-24, DSM 20583: Methionine and cysteine metabolism
Organism: Blautia hansenii VPI C7-24, DSM 20583
16 reactions and 14 genes.

- S-Adenosyl-L-homocysteine + Water <=> Adenine + S-Ribosyl-L-homocysteine in the cytosol. S-adenosylhomocysteine nucleosidase reversible (EC 3.2.2.9), encoded by 537007.6.peg.2432.
- S-Ribosyl-L-homocysteine => 4,5-dihydroxy-2,3-pentanedione + L-homocysteine in the cytosol. S-ribosylhomocysteine cleavage enzyme (EC 4.4.1.21), encoded by 537007.6.peg.2572.
- O-Acetyl-L-homoserine + Reduced thioredoxin + thiosulfate(2-) <=> acetate + proton + L-homocysteine + Sulfite + Oxidized thioredoxin in the cytosol. O-Acetyl-L-homoserine acetate-lyase, encoded by 537007.6.peg.2038 or (537007.6.peg.704 and 537007.6.peg.705 and 537007.6.peg.706).
- O-Acetyl-L-serine + Reduced thioredoxin + thiosulfate(2-) <=> acetate + L-cysteine + proton + Sulfite + Oxidized thioredoxin in the cytosol. cysteine synthase (Thiosulfate), encoded by 537007.6.peg.2480.
- O-Acetyl-L-homoserine + L-cysteine => acetate + L-cystathionine + proton in the cytosol. O-Acetyl-L-homoserine succinate-lyase (adding cysteine) (EC 2.5.1.48), no gene assigned.
- L-cystathionine + Water => L-homocysteine + Ammonium + pyruvate in the cytosol. cystathionine b-lyase (EC 4.4.1.8), no gene assigned.
- 5-Methyltetrahydrofolate + L-homocysteine => proton + L-methionine + 5,6,7,8-Tetrahydrofolate in the cytosol. Methionine Synthase (EC 2.1.1.13), encoded by 537007.6.peg.564.
- ATP + Water + L-methionine => S-Adenosyl-L-methionine + hydrogenphosphate + Diphosphate in the cytosol. Methionine Adenosyltransferase (EC 2.5.1.6), encoded by 537007.6.peg.2291.
- Acetyl-CoA + L-homoserine <=> O-Acetyl-L-homoserine + Coenzyme A in the cytosol. homoserine O-trans-acetylase (EC 2.3.1.31), no gene assigned.
- O-Acetyl-L-homoserine + Hydrogen sulfide => acetate + proton + L-homocysteine in the cytosol. O-acetylhomoserine (thiol)-lyase (EC 2.5.1.49), encoded by 537007.6.peg.2038 or (537007.6.peg.704 and 537007.6.peg.705 and 537007.6.peg.706).
- L-homoserine + Succinyl-CoA => Coenzyme A + O-Succinyl-L-homoserine in the cytosol. homoserine O-succinyltransferase (EC 2.3.1.46), encoded by 537007.6.peg.911.
- Hydrogen sulfide + O-Succinyl-L-homoserine => proton + L-homocysteine + Succinate in the cytosol. O-succinylhomoserine lyase (H2S), irreversible (EC 2.5.1.-, 2.5.1.48), encoded by 537007.6.peg.2038 or (537007.6.peg.704 and 537007.6.peg.705 and 537007.6.peg.706).
- Water + O-Succinyl-L-homoserine <=> 2-Oxobutanoate + proton + Ammonium + Succinate in the cytosol. O-succinylhomoserine lyase (elimination), reversible (EC 2.5.1.48, 4.2.99.9, 4.3.1), no gene assigned.
- Acetyl-CoA + L-serine => O-Acetyl-L-serine + Coenzyme A in the cytosol. Serine acetyltransferase (EC 2.3.1.30), encoded by 537007.6.peg.1814 or 537007.6.peg.2579.
- O-Acetyl-L-serine + Hydrogen sulfide => acetate + L-cysteine + proton in the cytosol. cysteine synthase (EC 2.5.1.47, 2.5.1.65), encoded by 537007.6.peg.2480.
- L-serine => Ammonium + pyruvate in the cytosol. L-Serine Ammonia-Lyase Ec:4.3.1.17, encoded by 537007.6.peg.1383 and 537007.6.peg.1384.

Genes: 537007.6.peg.2432, 537007.6.peg.2038, 537007.6.peg.704, 537007.6.peg.705, 537007.6.peg.706, 537007.6.peg.2480, 537007.6.peg.911, 537007.6.peg.2291, 537007.6.peg.564, 537007.6.peg.2572, 537007.6.peg.1814, 537007.6.peg.2579, 537007.6.peg.1383, 537007.6.peg.1384